SRR9205540.asm1 (Gibbons-Lab/2021_microbiome_course_data): Selenoamino acid metabolism
Organism: an organism or community that the file does not name
4 reactions and 3 genes.
The model file names no subsystems; reactions are grouped by the subsystem or pathway that their identifiers have in BiGG, VMH, KEGG or MetaCyc, so a group may be only a fragment of its pathway.

1. Se-Adenosylselenohomocysteine hydrolase (SEAHCYSHYD), EC 3.3.1.1
   H2O + Se-Adenosylselenohomocysteine -> Adenosine + Selenohomocysteine  (cytosol)
   Genes: k141_68_76

2. Se-Adenosylselenohomocysteine hydrolase (SEAHCYSHYD_1), EC 3.3.1.1
   H2O + Se-Adenosylselenohomocysteine <-> Adenosine + Selenohomocysteine  (cytosol)
   Genes: k141_68_76

3. O3-Acetyl-L-serine acetate-lyase (adding hydrogen sulfide), cytosol (ACSERL), EC 2.5.1.47
   O-Acetyl-L-serine + Selenide -> Acetate + Selenocysteine  (cytosol)
   Genes: k141_19_123

4. Selenocysteine lyase (nadph) (SELCYSLY3)
   NADPH + Selenocysteine -> L-Alanine + NADP+ + Selenide  (cytosol)
   Genes: k141_11_8